Youngiibacter_fragilis_232_101_SEED_model (sandialabs/RetSynth): Exchange and demand reactions
Organism: Youngiibacter fragilis
117 reactions.

Boundary reactions, extracellular_0, both ways: met-L-ala-L; Citrate-Mg; L-Valine; Ala-Leu; Thyminose; Mg; Gly-Cys; L-methionine R-oxide; Na+; L-Glutamate; Vitamin B12; methanesulfonate; CELB; Phosphate; Arsenite; Gly-Tyr; Fumarate; Spermidine; Dulcose; Butyrate; Sulfoacetate; Glycerol-3-phosphate; K+; Cys-Gly; Choline sulfate; ala-L-glu-L; L-Methionine; Nitrate; (R)-3-Hydroxybutanoate; XAN; D-Glucose; gly-asp-L; D-Fructose; hexanesulfonate; L-Malate; Salicin; Ala-His; Acetoacetate; Gly-Leu; D-Ribose; L-Proline; ala-L-asp-L; chromate; Maltohexaose; D-Mannitol; Choline; Taurine; Sorbitol; Ala-Gln; L-Isoleucine; NH3; L-Glutamine; BET; L-Leucine; HYXN; Succinate; Fe2+; Phenylpropanoate; Isethionate; Cl-; BIOT; gly-glu-L; GLUM; Zn2+; Melibiose; Arsenate; ethanesulfonate; Gly-Gln; gly-asn-L; Cd2+; Amylotriose; 2-keto-3-deoxygluconate; L-Lactate; L-Methionine S-oxide; L-Cysteate; Hg2+; butanesulfonate; Sulfate; L-alanylglycine; MOPS; N-Acetyl-D-glucosamine; Galactose; Cbl; L-Tryptophan; Carnitine; Gly-Met; Uracil; Cu2+; Pb; Co2+; TRHL; D-Mannose; Sucrose; Maltose; Gly-Phe; Urea; Putrescine; Vitamin B12r; ala-L-Thr-L; D-Methionine; gly-pro-L; Ursin; Riboflavin; D-Lactate; fe3; H2O; CO2; O2; Menaquinone 7; Thiamin; ocdca; Heme; Mn2+; Ca2+.
Boundary reactions, cytosol_0, both ways: 4-5-dihydroxy-2-3-pentanedione; glycogen(n-1); Biomass.